Starch and sucrose metabolism in Escherichia coli KTE160
Subsystem of AGORA2 Escherichia coli KTE160, a genome-scale metabolic model of Escherichia coli KTE160, version 2.01. It holds 26 reactions and 28 genes.

reaction | equation | compartment | EC | gene rule | PMID
AMALT1: Amylomaltase (maltotriose) | Maltose + maltotriose => D-glucose + Maltotetraose | cytosol | 2.4.1.25 | WKE_RS05915 | -
MADGBG: beta-glucosidase (methyl-alpha-D-glucoside) | Water + alpha-Methyl-D-glucoside <=> D-glucose + methanol | cytosol | 3.2.1.21 | WP_000871498.1 | -
MBDGBG: beta-glucosidase | Water + beta-Methylglucoside <=> D-glucose + methanol | cytosol | 3.2.1.21 | WP_000871498.1 | -
MLTP4: Maltose phosphorylase | Maltose + hydrogenphosphate <=> beta D-Glucose 1-phosphate + D-glucose | cytosol | 2.4.1.8 | WKE_RS16265 and WKE_RS16265 | -
TREGLUDR2: alpha,alpha-Trehalose:orthophosphate beta-D-glucosyltransferase | hydrogenphosphate + Trehalose <=> beta D-Glucose 1-phosphate + D-glucose | cytosol | 2.4.1.64 | WKE_RS16265 and WKE_RS16265 | -
S1FBFRCTSLT: Sucrose:sucrose 1F-beta-D-fructosyltransferase | 2 Sucrose <=> 1F-beta-D-Fructosylsucrose + D-glucose | cytosol | - | WKE_RS18110 or WP_001304764.1 | -
AMALT2: Amylomaltase (maltotetraose) | Maltose + Maltotetraose => D-glucose + maltopentaose | cytosol | 2.4.1.25 | WKE_RS05915 | -
AMALT3: Amylomaltase (maltopentaose) | Maltose + maltopentaose => D-glucose + Maltohexaose | cytosol | 2.4.1.25 | WKE_RS05915 | -
AMALT4: Amylomaltase (maltohexaose) | Maltose + Maltohexaose => D-glucose + maltoheptaose | cytosol | 2.4.1.25 | WKE_RS05915 | -
MLTP3: Maltodextrin phosphorylase (maltoheptaose) | maltoheptaose + hydrogenphosphate <=> D-Glucose 1-phosphate + Maltohexaose | cytosol | 2.4.1.1 | WKE_RS05910 or WP_000081882.1 | -
G16BPSi: 3 phospho D glyceroyl phosphate alpha D glucose 1 phosphate 6 phosphotransferase | 3-Phospho-D-glyceroyl phosphate + D-Glucose 1-phosphate => 3-Phospho-D-glycerate + Alpha-D-Glucose 1,6-bisphosphate | cytosol | - | WKE_RS03055 | -
G1PPTi: D Glucose 1 phosphate D glucose 1 phosphate 6 phosphotransferase irreversible | 2 D-Glucose 1-phosphate + proton => Alpha-D-Glucose 1,6-bisphosphate + D-glucose | cytosol | - | WP_001297976.1 | -
MLTP1: Maltodextrin phosphorylase (maltopentaose) | maltopentaose + hydrogenphosphate <=> D-Glucose 1-phosphate + Maltotetraose | cytosol | 2.4.1.1 | WP_000081882.1 or WKE_RS05910 | -
MLTP2: Maltodextrin phosphorylase (maltohexaose) | Maltohexaose + hydrogenphosphate <=> D-Glucose 1-phosphate + maltopentaose | cytosol | 2.4.1.1 | WP_000081882.1 or WKE_RS05910 | -
BGLA: 1,4-beta-D-Glucan glucohydrolase | cellobiose + Water => 2 D-glucose | cytosol | 3.2.1.21 | WP_000871498.1 | -
CELLBK: beta-glucoside kinase, cellobiose kinase | ATP + cellobiose => 6-Phospho-beta-D-glucosyl-(1,4)-D-glucose + ADP + proton | cytosol | - | WP_001116601.1 or WKE_RS17310 | -
GLCS1: glycogen synthase (ADPGlc) | ADP alpha-D-glucoside(2-) => ADP + Glycogen + proton | cytosol | 2.4.1.21 | WKE_RS05810 | -
GLCP: glycogen phosphorylase | Glycogen + hydrogenphosphate => D-Glucose 1-phosphate | cytosol | - | (WP_000081882.1 or WKE_RS05910) or (WKE_RS05815 or WP_000993444.1) | -
MALT: Alpha-Glucosidase | Water + Maltose => 2 D-glucose | cytosol | 3.2.1.20 | WP_000695438.1 or WKE_RS20645 | -
MALT6PH: maltose-6-phosphate hydrolase | Water + Maltose 6-phosphate => D-Glucose 6-phosphate + D-glucose | cytosol | 3.2.1.122 | - | -
TRE6PS: alpha,alpha-trehalose-phosphate synthase (UDP-forming) | D-Glucose 6-phosphate + UDPglucose => proton + alpha,alpha-Trehalose 6-phosphate + UDP | cytosol | 2.4.1.15 | WKE_RS13735 | -
TRE6PH: trehalose-6-phosphate hydrolase | Water + alpha,alpha-Trehalose 6-phosphate => D-Glucose 6-phosphate + D-glucose | cytosol | 3.2.1.93 | WKE_RS01270 | -
TRE6PP: trehalose-phosphatase | Water + alpha,alpha-Trehalose 6-phosphate => hydrogenphosphate + Trehalose | cytosol | 3.1.3.12 | WKE_RS13730 | -
TREH: Alpha, Alpha-Trehalase | Water + Trehalose => 2 D-glucose | cytosol | 3.2.1.28 | (WP_000934214.1 or WKE_RS16860 or WP_000841742.1) or WKE_RS05195 or (WP_000945903.1 or WKE_RS15085) | -
MALTATr: maltose O-acetyltransferase | Acetyl-CoA + Maltose <=> Acetyl-maltose + Coenzyme A | cytosol | 2.3.1.79 | WKE_RS20375 or WP_000102539.1 | -
UDPGP: UDPglucose Pyrophosphohydrolase | Water + UDPglucose => D-Glucose 1-phosphate + 2 proton + UMP | cytosol | 3.6.1.45, 3.6.1.8, 3.6.1.9 | WKE_RS20270 | -

Genes: WKE_RS05915, WP_000871498.1, WP_001116601.1, WKE_RS17310, WKE_RS03055, WP_001297976.1, WP_000081882.1, WKE_RS05910, WKE_RS05815, WP_000993444.1, WKE_RS05810, WP_000695438.1, WKE_RS20645, WKE_RS20375, WP_000102539.1, WKE_RS16265, WKE_RS18110, WP_001304764.1, WKE_RS01270, WKE_RS13730, WKE_RS13735, WP_000934214.1, WKE_RS16860, WP_000841742.1, WKE_RS05195, WP_000945903.1, WKE_RS15085, WKE_RS20270